Pathway: Taurine and hypotaurine metabolism - Mesorhizobium sp. M9A.F.Ca.ET.002.03.1.2
KEGG pathway mesm00430
Organism: Mesorhizobium sp. M9A.F.Ca.ET.002.03.1.2 (Prokaryotes > Bacteria > Alphaproteobacteria > Mesorhizobium)
The steps and any description are KEGG's general ones. This genome's genes are matched to them by orthology.
Class: Metabolism > Metabolism of other amino acids

Reactions
- Acetyl phosphate <=> Acetate. ATP + Acetate <=> ADP + Acetyl phosphate (R00315, EC 2.7.2.1). Catalysed by acetate kinase: EJ066_29345.
- L-Glutamate => 2-Oxoglutarate. L-Glutamate + NAD+ + H2O <=> 2-Oxoglutarate + Ammonia + NADH + H+ (R00243, EC 1.4.1.2). Catalysed by glutamate dehydrogenase: EJ066_05735.
- Taurine => 5-L-Glutamyl-taurine. (5-L-Glutamyl)-peptide + Taurine <=> Peptide + 5-L-Glutamyl-taurine (R01687, EC 2.3.2.2). Catalysed by gamma-glutamyltranspeptidase / glutathione hydrolase: ggt (EJ066_03205), ggt (EJ066_11580).
- L-Alanine <=> Pyruvate. L-Alanine + NAD+ + H2O <=> Pyruvate + Ammonia + NADH + H+ (R00396, EC 1.4.1.1). Catalysed by alanine dehydrogenase: ald (EJ066_24020).
